AGORA2 Staphylococcus epidermidis NIH05003: genome-scale metabolic model of Staphylococcus epidermidis NIH05003 (version 2.01)
AGORA2 reconstructs the metabolism of human-associated microbes: drafts from KBase/ModelSEED refined with the DEMETER pipeline (Heinken et al. 2023, PMID 36658342).

The model has 1681 reactions, 1591 metabolites and 1136 genes. Metabolites by compartment: cytosol 1412, extracellular space 179.

Subsystems (reactions, genes):
- Exchange/demand reaction: 197, 117
- Glycerophospholipid metabolism: 174, 69
- Transport, extracellular: 173, 135
- Fatty acid synthesis: 120, 13
- Cell wall biosynthesis: 83, 47
- Nucleotide interconversion: 69, 50
- Valine, leucine, and isoleucine metabolism: 37, 34
- Arginine and proline metabolism: 34, 56
- Xenobiotics metabolism: 33, 37
- Glycolysis/gluconeogenesis: 31, 57
- Folate metabolism: 29, 31
- Pyruvate metabolism: 29, 52
- Ubiquinone and other terpenoid-quinone biosynthesis: 25, 12
- Methionine and cysteine metabolism: 25, 33
- Pyrimidine synthesis: 23, 15
- Fatty acid oxidation: 22, 16
- Glycine, serine, alanine, and threonine metabolism: 22, 32
- Citric acid cycle: 21, 29
- Pentose phosphate pathway: 21, 29
- Peptide metabolism: 18, 4
- Miscellaneous: 17, 33
- Flavonoid, isoflavonoid, and polyphenol metabolism: 17, 18
- Reactions with no subsystem: 16, 26
- Tryptophan metabolism: 14, 21
- Fructose and mannose metabolism: 14, 25
- Lysine metabolism: 13, 19
- Pyrimidine catabolism: 13, 15
- Purine catabolism: 13, 15
- Histidine metabolism: 13, 18
- Thiamine metabolism: 13, 25
- CoA synthesis: 12, 13
- Vitamin B2 metabolism: 12, 14
- Phenylalanine metabolism: 12, 13
- Starch and sucrose metabolism: 12, 5
- NAD metabolism: 12, 11
- Vitamin B12 metabolism: 11, 7
- Aminosugar metabolism: 11, 17
- Purine synthesis: 11, 13
- Alanine and aspartate metabolism: 11, 9
- Propanoate metabolism: 10, 17
- Glutathione metabolism: 10, 11
- Glutamate metabolism: 10, 13
- Biotin metabolism: 10, 12
- Terpenoid backbone biosynthesis: 10, 8
- Heme synthesis: 10, 10
- Pentose and glucuronate interconversions: 9, 13
- Beta-alanine metabolism: 9, 18
- Urea cycle: 9, 14
- Sulfur metabolism: 8, 15
- Vitamin B6 metabolism: 7, 9
- Tyrosine metabolism: 7, 16
- Drug metabolism: 7, 4
- Squalene and cholesterol synthesis: 7, 16
- Glyoxylate and dicarboxylate metabolism: 6, 11
- Galactose metabolism: 6, 10
- Inositol phosphate metabolism: 6, 5
- Butanoate metabolism: 5, 10
- Nucleotide salvage pathway: 4, 7
- Phenylpropanoid biosynthesis: 4, 2
- Nucleotide sugar metabolism: 4, 7
- Cholesterol metabolism: 4, 4
- O-glycan degradation: 4, 1
- Vitamin A metabolism: 4, 10
- Selenoamino acid metabolism: 4, 7
- Unassigned: 4, 7
- Methane metabolism: 3, 3
- Tetrahydrobiopterin metabolism: 3, 3
- Bile acid metabolism: 3, 6
- Sphingolipid metabolism: 3, 3
- Fatty acid biosynthesis: 3, 3
- Naphthalene degradation: 3, 1
- ROS detoxification: 3, 8
- Polycyclic aromatic hydrocarbon degradation: 2, 1
- Benzoate degradation: 2, 2
- Zeatin biosynthesis: 2, 2
- D-Arginine and D-ornithine metabolism: 2, 1
- Toluene degradation: 2, 4
- Aminobenzoate degradation: 2, 4
- Plant polysaccharide degradation: 2, 2
- N-glycan degradation: 2, 1
- Atrazine degradation: 2, 3
- C5-branched dibasic acid metabolism: 2, 4
- Oxidative phosphorylation: 2, 6
- tRNA Charging: 2, 3
- Geraniol degradation: 2, 5
- Bile acid synthesis: 2, 8
- Taurine and hypotaurine metabolism: 2, 3
- Histone phosphorylation: 2, 4
- Limonene and pinene degradation: 2, 2
- Nitrogen metabolism: 2, 1
- Isoquinoline alkaloid biosynthesis: 2, 3
- Others: 2, 4
- Indole alkaloid biosynthesis: 1, 1
- Steroid metabolism: 1, 3
- Nicotine degradation: 1, 1
- Arachidonic acid metabolism: 1, 2
- Ubiquinone synthesis: 1, 1
- Biosynthesis of siderophore group nonribosomal peptides: 1, 1
- Lipopolysaccharide biosynthesis: 1, 2
- Cyanoamino acid metabolism: 1, 4
- Lipoate metabolism: 1, 1